Terpenoid backbone biosynthesis in Leuconostoc gasicomitatum (strain DSM 15947 / CECT 5767 / JCM 12535 / LMG 18811 / TB1-10)
Subsystem of Path2Models BMID000000140265, a genome-scale metabolic model of Leuconostoc gasicomitatum (strain DSM 15947 / CECT 5767 / JCM 12535 / LMG 18811 / TB1-10). It holds 13 reactions and 19 genes.
The model assigns no subsystems; reactions are grouped by the KEGG pathway of their KEGG reaction, so a group may be only a fragment of its pathway. Arrows are two-way because the pipeline did not curate directions.

reaction | equation | compartment | EC | gene rule | PMID
MNXR2982_i: acetyl-CoA:acetoacetyl-CoA C-acetyltransferase (thioester-hydrolysing, carboxymethyl-forming) | H(+) + CoA + (3S)-3-hydroxy-3-methylglutaryl-CoA(5-) <=> acetoacetyl-CoA(4-) + H2O + acetyl-CoA(4-) | intracellular | 2.3.3.10, 4.1.3.5 | LEGAS_RS04480 | -
MNXR14942_i: (R)-Mevalonate:NAD+ oxidoreductase (CoA-acetylating) | 2 H(+) + 2 NADH(2-) + (3S)-3-hydroxy-3-methylglutaryl-CoA(5-) <=> CoA + (R)-mevalonate + 2 NAD(+) | intracellular | 1.1.1.88 | LEGAS_RS08155 or MetaCyc_GHH1_1524_MONOMER | -
MNXR3507_i: ATP:(R)-mevalonate 5-phosphotransferase | H(+) + (R)-5-phosphonatomevalonate(3-) + ADP <=> ATP + (R)-mevalonate | intracellular | 2.7.1.36 | mvk or MetaCyc_GHH1_1526_MONOMER | -
MNXR2981_i: (R)-Mevalonate:NADP+ oxidoreductase (CoA acylating) | 2 H(+) + (3S)-3-hydroxy-3-methylglutaryl-CoA(5-) + 2 NADPH <=> CoA + (R)-mevalonate + 2 NADP(+) | intracellular | 1.1.1.34 | LEGAS_RS08155 or MetaCyc_GHH1_1524_MONOMER | -
MNXR55657_i: Isopentenyl-diphosphate delta3-delta2-isomerase | Dimethylallyl diphosphate <=> Isopentenyl diphosphate | intracellular | 5.3.3.2 | fni or MetaCyc_GHH1_1264_MONOMER | -
MNXR55296_i: ATP:(R)-5-diphosphomevalonate carboxy-lyase (adding ATP; isopentenyl-diphosphate-forming) | H(+) + CO(2) + ADP + Isopentenyl diphosphate + phosphate <=> ATP + (R)-Mevalonate-5-diphosphate | intracellular | 4.1.1.33 | mvaD or MetaCyc_GHH1_1525_MONOMER | -
MNXR55839_i: ATP:(R)-5-phosphomevalonate phosphotransferase | (R)-Mevalonate-5-diphosphate + ADP <=> H(+) + ATP + (R)-5-phosphonatomevalonate(3-) | intracellular | 2.7.4.2 | LEGAS_RS05930 or MetaCyc_GHH1_1527_MONOMER | -
MNXR55238_i: GPPSYN-RXN | Dimethylallyl diphosphate + Isopentenyl diphosphate <=> Geranyl diphosphate + diphosphate(3-) | intracellular | 2.5.1.1, 2.5.1.10, 2.5.1.29 | LEGAS_RS06565 or MetaCyc_GHH1_1164_MONOMER or MetaCyc_GHH1_1465_MONOMER | -
MNXR55607_i: Geranyl-diphosphate:isopentenyl-diphosphate geranyltrans-transferase | Geranyl diphosphate + Isopentenyl diphosphate <=> diphosphate(3-) + Farnesyl diphosphate | intracellular | 2.5.1.1, 2.5.1.10, 2.5.1.29 | LEGAS_RS06565 or MetaCyc_GHH1_1401_MONOMER or MetaCyc_GHH1_1465_MONOMER | -
MNXR55990_i: (2E,6E)-farnesyl-diphosphate:isopentenyl-diphosphate cistransferase (adding 8 isopentenyl units) | Farnesyl diphosphate + 8 Isopentenyl diphosphate <=> 8 diphosphate(3-) + Undecaprenyl diphosphate | intracellular | 2.5.1.31 | LEGAS_RS05885 or MetaCyc_GHH1_1949_MONOMER | -
MNXR55435_i: trans,trans-Farnesyl-diphosphate:isopentenyl-diphosphate farnesyltranstransferase | Farnesyl diphosphate + Isopentenyl diphosphate <=> diphosphate(3-) + Geranylgeranyl diphosphate | intracellular | 2.5.1.29 | LEGAS_RS06565 | -
MNXR57009_i: (2E,6E)-farnesyl-diphosphate:isopentenyl-diphosphate farnesyltranstransferase (adding 4 isopentenyl units) | Farnesyl diphosphate + 4 Isopentenyl diphosphate <=> 4 diphosphate(3-) + all-trans-Heptaprenyl diphosphate | intracellular | 2.5.1.30 | LEGAS_RS08510 | -
MNXR1819_i: 1-Deoxy-D-xylulose-5-phosphate pyruvate-lyase (carboxylating) | H(+) + pyruvate + D-glyceraldehyde 3-phosphate <=> CO(2) + 1-deoxy-D-xylulose 5-phosphate(2-) | intracellular | 2.2.1.7 | MetaCyc_GHH1_1595_MONOMER | -

Genes: LEGAS_RS04480, mvk, MetaCyc_GHH1_1526_MONOMER, LEGAS_RS08155, MetaCyc_GHH1_1524_MONOMER, fni, MetaCyc_GHH1_1264_MONOMER, mvaD, MetaCyc_GHH1_1525_MONOMER, LEGAS_RS05930, MetaCyc_GHH1_1527_MONOMER, LEGAS_RS06565, MetaCyc_GHH1_1164_MONOMER, MetaCyc_GHH1_1465_MONOMER, MetaCyc_GHH1_1401_MONOMER, LEGAS_RS05885, MetaCyc_GHH1_1949_MONOMER, LEGAS_RS08510, MetaCyc_GHH1_1595_MONOMER